AGORA2 Staphylococcus aureus M0489: genome-scale metabolic model of Staphylococcus aureus M0489 (version 2.01)
AGORA2 reconstructs the metabolism of human-associated microbes: drafts from KBase/ModelSEED refined with the DEMETER pipeline (Heinken et al. 2023, PMID 36658342).

The model has 1405 reactions, 1169 metabolites and 827 genes. Metabolites by compartment: cytosol 1003, extracellular space 166.

Subsystems (reactions, genes):
- Transport, extracellular: 190, 147
- Exchange/demand reaction: 183, 114
- Glycerophospholipid metabolism: 160, 22
- Fatty acid synthesis: 124, 11
- Cell wall biosynthesis: 74, 32
- Nucleotide interconversion: 67, 30
- Valine, leucine, and isoleucine metabolism: 33, 26
- Glycolysis/gluconeogenesis: 33, 33
- Ubiquinone and other terpenoid-quinone biosynthesis: 24, 12
- Arginine and proline metabolism: 24, 25
- Folate metabolism: 24, 18
- Pyrimidine synthesis: 23, 14
- Pyruvate metabolism: 22, 26
- Glycine, serine, alanine, and threonine metabolism: 22, 23
- Citric acid cycle: 21, 21
- Pentose phosphate pathway: 20, 19
- Methionine and cysteine metabolism: 19, 20
- Peptide metabolism: 18, 3
- Histidine metabolism: 17, 16
- Vitamin B2 metabolism: 14, 13
- Aminosugar metabolism: 13, 16
- Reactions with no subsystem: 13, 19
- Thiamine metabolism: 12, 9
- Vitamin B12 metabolism: 11, 3
- CoA synthesis: 11, 10
- Purine synthesis: 11, 12
- Phenylalanine metabolism: 11, 11
- Purine catabolism: 10, 9
- Heme synthesis: 10, 10
- Pyrimidine catabolism: 10, 4
- NAD metabolism: 10, 8
- Galactose metabolism: 9, 6
- Tryptophan metabolism: 9, 14
- Fatty acid oxidation: 9, 8
- Lysine metabolism: 8, 8
- Alanine and aspartate metabolism: 8, 8
- Terpenoid backbone biosynthesis: 8, 5
- Drug metabolism: 7, 5
- Glutamate metabolism: 7, 8
- Glyoxylate and dicarboxylate metabolism: 7, 9
- Glutathione metabolism: 6, 4
- Urea cycle: 6, 7
- Cholesterol metabolism: 6, 5
- Fructose and mannose metabolism: 6, 6
- Propanoate metabolism: 5, 7
- Butanoate metabolism: 5, 5
- Squalene and cholesterol synthesis: 5, 5
- Starch and sucrose metabolism: 5, 3
- Unassigned: 5, 4
- Beta-alanine metabolism: 4, 3
- Nucleotide salvage pathway: 4, 4
- Biotin metabolism: 4, 5
- Pentose and glucuronate interconversions: 3, 3
- Naphthalene degradation: 3, 1
- Inositol phosphate metabolism: 3, 1
- Tyrosine metabolism: 3, 4
- ROS detoxification: 3, 8
- Polycyclic aromatic hydrocarbon degradation: 2, 1
- Vitamin B6 metabolism: 2, 3
- Aminobenzoate degradation: 2, 2
- Methane metabolism: 2, 2
- Oxidative phosphorylation: 2, 5
- tRNA Charging: 2, 2
- Nitrogen metabolism: 2, 1
- Sulfur metabolism: 2, 4
- Benzoate degradation: 1, 1
- Tetrahydrobiopterin metabolism: 1, 1
- Miscellaneous: 1, 0
- Selenoamino acid metabolism: 1, 1
- Biosynthesis of siderophore group nonribosomal peptides: 1, 1
- Lipoate metabolism: 1, 2
- Others: 1, 1